Purine synthesis in Bifidobacterium animalis lactis DSM 10140
Subsystem of AGORA 1.03 Bifidobacterium animalis lactis DSM 10140, a genome-scale metabolic model of Bifidobacterium animalis lactis DSM 10140. It holds 12 reactions and 10 genes.

- N6-(1,2-Dicarboxyethyl)-AMP <-> AMP + Fumarate in the cytosol. adenylsuccinate lyase (EC 4.3.2.2), encoded by 555970.12.peg.664.
- (S)-2-[5-Amino-1-(5-phospho-D-ribosyl)imidazole-4-carboxamido]succinate <-> 5-Amino-1-(5-Phospho-D-ribosyl)imidazole-4-carboxamide + Fumarate in the cytosol. adenylosuccinate lyase (EC 4.3.2.2), encoded by 555970.12.peg.664.
- 10-Formyltetrahydrofolate + 5-Amino-1-(5-Phospho-D-ribosyl)imidazole-4-carboxamide <-> 5-Formamido-1-(5-phospho-D-ribosyl)imidazole-4-carboxamide + 5,6,7,8-Tetrahydrofolate in the cytosol. Phosphoribosylaminoimidazolecarboxamide Formyltransferase (EC 2.1.2.3), encoded by 555970.12.peg.828.
- H2O + IMP <-> 5-Formamido-1-(5-phospho-D-ribosyl)imidazole-4-carboxamide in the cytosol. IMP Cyclohydrolase (EC 2.1.2.3, 3.5.4.10), encoded by 555970.12.peg.828.
- L-glutamine + H2O + 5-Phospho-alpha-D-ribose 1-diphosphate -> L-glutamate(1-) + Diphosphate + 5-Phospho-beta-D-ribosylamine in the cytosol. Glutamine Phosphoribosyldiphosphate Amidotransferase (EC 2.4.2.14), encoded by 555970.12.peg.616.
- ATP + Glycine + 5-Phospho-beta-D-ribosylamine -> ADP + N1-(5-Phospho-D-ribosyl)glycinamide + H+ + phosphate in the cytosol. phosphoribosylglycinamide synthetase, encoded by 555970.12.peg.614.
- 10-Formyltetrahydrofolate + N1-(5-Phospho-D-ribosyl)glycinamide -> N2-Formyl-N1-(5-phospho-D-ribosyl)glycinamide + H+ + 5,6,7,8-Tetrahydrofolate in the cytosol. phosphoribosylglycinamide formyltransferase, irreversible, encoded by 555970.12.peg.632.
- ATP + N2-Formyl-N1-(5-phospho-D-ribosyl)glycinamide + L-glutamine + H2O -> ADP + 2-(Formamido)-N1-(5-phospho-D-ribosyl)acetamidine + L-glutamate(1-) + H+ + phosphate in the cytosol. Phosphoribosylformylglycinamidine Synthase (EC 6.3.5.3), encoded by 555970.12.peg.630.
- ATP + 2-(Formamido)-N1-(5-phospho-D-ribosyl)acetamidine -> ADP + 5-amino-1-(5-phospho-D-ribosyl)imidazole + 2 H+ + phosphate in the cytosol. phosphoribosylaminoimidazole synthase (EC 6.3.3.1), encoded by 555970.12.peg.615.
- 5-amino-1-(5-phospho-D-ribosyl)imidazole + ATP + Bicarbonate -> 5-amino-1-(5-phospho-D-ribosyl)imidazole-4-carboxylate + ADP + H+ + phosphate in the cytosol. Phosphoribosylaminoimidazole carboxylase, encoded by 555970.12.peg.609 and 555970.12.peg.610.
- 5-amino-1-(5-phospho-D-ribosyl)imidazole-4-carboxylate + L-aspartate(1-) + ATP -> (S)-2-[5-Amino-1-(5-phospho-D-ribosyl)imidazole-4-carboxamido]succinate + ADP + H+ + phosphate in the cytosol. phosphoribosylaminoimidazolesuccinocarboxamide synthase (EC 6.3.2.6), encoded by 555970.12.peg.631.
- ATP + Formate + N1-(5-Phospho-D-ribosyl)glycinamide -> ADP + N2-Formyl-N1-(5-phospho-D-ribosyl)glycinamide + H+ + phosphate in the cytosol. GAR transformylase-T (EC 2.1.2, 2.1.2.-), encoded by 555970.12.peg.632.